Cysteine and methionine metabolism in Azoarcus olearius
Subsystem of KBase model GCF_001682385.1, a genome-scale metabolic model of Azoarcus olearius. It holds 15 reactions and 18 genes.
The model file names no subsystems; reactions are grouped by the subsystem or pathway that their identifiers have in BiGG, VMH, KEGG or MetaCyc, so a group may be only a fragment of its pathway.

- Acetyl-CoA + L-Serine → CoA + O-Acetyl-L-serine in the cytosol. acetyl-CoA:L-serine O-acetyltransferase (EC 2.3.1.30), encoded by dqs_RS10680 and dqs_RS02770 and dqs_RS01865.
- H2S + O-Acetyl-L-serine → Acetate + L-Cysteine in the cytosol. O3-acetyl-L-serine:hydrogen-sulfide 2-amino-2-carboxyethyltransferase (EC 2.5.1.47, 2.5.1.65), encoded by dqs_RS12520 or dqs_RS05830.
- methylthioribose-1-phosphate ⇌ methylthioribulose-1-phosphate in the cytosol. 5-Methylthio-5-deoxy-D-ribose-1-phosphate ketol-isomerase (EC 5.3.1.23), encoded by dqs_RS17245.
- H2S + O-Succinyl-L-homoserine → Succinate + Homocysteine in the cytosol. O4-succinyl-L-homoserine:hydrogen sulfide S-(3-amino-3-carboxypropyl)transferase (EC 2.5.1.-, 2.5.1.48), encoded by dqs_RS11435 and dqs_RS07590 and dqs_RS02385 and dqs_RS05720.
- S-Adenosyl-L-methionine + Homocysteine ⇌ S-Adenosyl-homocysteine + L-Methionine + H+ in the cytosol. S-Adenosyl-L-methionine:L-homocysteine S-methyltransferase (EC 2.1.1.10), encoded by dqs_RS19530.
- H2O + S-Adenosyl-homocysteine ⇌ Homocysteine + Adenosine in the cytosol. S-Adenosyl-L-homocysteine hydrolase (EC 3.3.1.1), encoded by dqs_RS03235.
- Homocysteine + 5-Methyltetrahydrofolate ⇌ L-Methionine + Tetrahydrofolate in the cytosol. 5-Methyltetrahydrofolate:L-homocysteine S-methyltransferase (EC 2.1.1.13), encoded by dqs_RS19075.
- H2O + ATP + L-Methionine → Phosphate + PPi + S-Adenosyl-L-methionine + H+ in the cytosol. ATP:L-methionine S-adenosyltransferase (EC 2.5.1.6), encoded by dqs_RS03245.
- S-Adenosyl-L-methionine + H+ → CO2 + S-Adenosylmethioninamine in the cytosol. S-adenosyl-L-methionine carboxy-lyase [(5-deoxy-5-adenosyl)(3-aminopropyl)methylsulfonium-forming] (EC 4.1.1.50), no gene assigned.
- Putrescine + S-Adenosylmethioninamine → H+ + 5-Methylthioadenosine + Spermidine in the cytosol. S-Adenosylmethioninamine:putrescine 3-aminopropyltransferase (EC 2.5.1.16), encoded by dqs_RS20330.
- H2O + L-Methionine + trdox ⇌ L-Methionine S-oxide + trdrd in the cytosol. L-methionine:oxidized-thioredoxin S-oxidoreductase (EC 1.8.4.13, 1.8.4.14), encoded by dqs_RS17045.
- H2S2O3 + O-Acetyl-L-homoserine + trdrd → Acetate + H+ + Sulfite + Homocysteine + trdox in the cytosol. O-acetyl-L-homoserine acetate-lyase (L-homocysteine forming), encoded by dqs_RS11435 and dqs_RS07590 and dqs_RS02385 and dqs_RS05720.
- L-Glutamate + 4-methylthio 2-oxobutyrate ⇌ 2-Oxoglutarate + L-Methionine in the cytosol. 2-keto-4-methylthiobutyrate transamination (EC 2.6.1.5, 2.6.1.57), encoded by dqs_RS17240.
- Acetyl-CoA + L-Homoserine → CoA + O-Acetyl-L-homoserine in the cytosol. Acetyl-CoA:L-homoserine O-acetyltransferase (EC 2.3.1.31), encoded by dqs_RS20255.
- H2S + O-Acetyl-L-homoserine → Acetate + Homocysteine in the cytosol. O-acetyl-L-homoserine:hydrogen sulfide S-(3-amino-3-carboxypropyl)transferase (EC 2.5.1.49, 4.2.99.10), encoded by dqs_RS11435 and dqs_RS07590 and dqs_RS02385 and dqs_RS05720.

Genes: dqs_RS10680, dqs_RS02770, dqs_RS01865, dqs_RS19530, dqs_RS12520, dqs_RS05830, dqs_RS17245, dqs_RS11435, dqs_RS07590, dqs_RS02385, dqs_RS05720, dqs_RS03245, dqs_RS17045, dqs_RS20255, dqs_RS17240, dqs_RS19075, dqs_RS20330, dqs_RS03235